One subsystem of m9-EX_T4hcinnm_e:4.04Context_Model (extrevaro/e-merlin), a genome-scale metabolic model of Pseudomonas putida KT2440: 3 reactions and 3 genes.
The model file names no subsystems; reactions are grouped by the subsystem or pathway that their identifiers have in BiGG, VMH, KEGG or MetaCyc, so a group may be only a fragment of its pathway.

reaction | equation | compartment | EC | gene rule | PMID
Gallic acid dioxygenase | Gallic acid + O2 -> 2 H+ + 4-oxalomesaconate (keto form) | cytosol | - | PP_2518 | -
4 oxalmesaconate isomerase | 4-oxalomesaconate (keto form) <-> 4-Carboxy-2-hydroxyhexa-2,4-dienedioate | cytosol | 5.3.3.10 | PP_2513 | -
4 oxalmesaconate hydratase | H2O + 4-Carboxy-2-hydroxyhexa-2,4-dienedioate -> 4-oxalcitromalate | cytosol | 4.2.1.80 | PP_2515 | -

Genes: PP_2518, PP_2515, PP_2513

Subsystem: Aromatic Compounds Degradation, Gallic acid Metabolism